One subsystem of Bacteroides fragilis YCH46 (ModelSEED/ProjectNotebooks), a genome-scale metabolic model of Bacteroides fragilis YCH46: 18 reactions and 8 genes.
The model file names no subsystems; reactions are grouped by the subsystem or pathway that their identifiers have in BiGG, VMH, KEGG or MetaCyc, so a group may be only a fragment of its pathway.

1. 2-Dehydro-3-deoxy-D-octonate-8-phosphate, EC 2.5.1.55, 4.1.2.16
   H2O + Phosphoenolpyruvate + D-Arabinose5-phosphate -> H+ + 3-Deoxy-D-manno-octulosonate8-phosphate + Phosphate  (cytosol)
   Genes: peg_1082

2. 3-Deoxy-D-manno-octulosonate-8-phosphate 8-phosphohydrolase, EC 3.1.3.45
   H2O + 3-Deoxy-D-manno-octulosonate8-phosphate -> KDO + H+ + Phosphate  (cytosol)
   Genes: peg_2440

3. CTP:3-deoxy-D-manno-octulosonate cytidylyltransferase, EC 2.7.7.38
   KDO + CTP -> CMP-KDO + PPi  (cytosol)
   Genes: peg_1941

4. 3-deoxy-D-manno-octulosonic acid transferase, EC 2.4.99.12
   CMP-KDO + Lipid IV(A) <-> KDO-lipid IV(A) + CMP  (cytosol)
   Genes: INITIAL

5. 3-deoxy-D-manno-octulosonic acid transferase, EC 2.4.99.13
   CMP-KDO + KDO-lipid IV(A) <-> kdo2-lipid iva + CMP  (cytosol)
   Genes: INITIAL

6. Endotoxin Synthesis (lauroyl transferase), EC 2.3.1.-, 2.3.1.241
   Dodecanoyl-ACP + kdo2-lipid iva -> Lauroyl-KDO2-lipid IV(A) + ACP  (cytosol)
   Genes: INITIAL

7. Endotoxin Synthesis (myristoyl transferase), EC 2.3.1.-
   Lauroyl-KDO2-lipid IV(A) + Myristoyl-ACP -> kdo2-lipid a + ACP  (cytosol)
   Genes: INITIAL

8. (R)-3-Hydroxytetradecanoly-[acyl-carrier-protein]:UDP-N-acetyl-, EC 2.3.1.129
   UDP-N-acetylglucosamine + HMA -> ACP + UDP-3-O-(beta-hydroxymyristoyl)-N-acetylglucosamine  (cytosol)
   Genes: INITIAL

9. UDP-3-O-acetylglucosamine deacetylase, EC 3.5.1.108
   H2O + UDP-3-O-(beta-hydroxymyristoyl)-N-acetylglucosamine <-> Acetate + UDP-3-O-(beta-hydroxymyristoyl)-D-glucosamine  (cytosol)
   Genes: INITIAL

10. UDP-3-O-(3-hydroxymyristoyl)glucosamine acyltransferase, EC 2.3.1.191
   UDP-3-O-(beta-hydroxymyristoyl)-D-glucosamine + HMA -> ACP + H+ + UDP-2,3-bis(3-hydroxytetradecanoyl)glucosamine  (cytosol)
   Genes: peg_811

11. UDP-2,3-bis(3-hydroxytetradecanoyl)glucosamine diphosphatase, EC 3.6.1.54
   H2O + UDP-2,3-bis(3-hydroxytetradecanoyl)glucosamine -> Lipid X + UMP  (cytosol)
   Genes: peg_193

12. UDP-2,3-bis(3-hydroxytetradecanoyl)-beta-D-glucosamine:2,3-bis-(3-, EC 2.4.1.182
   Lipid X + UDP-2,3-bis(3-hydroxytetradecanoyl)glucosamine <-> UDP + Lipid A disaccharide  (cytosol)
   Genes: peg_2384 or peg_603

13. ATP:2,3,2',3'-tetrakis(3-hydroxytetradecanoyl)-D-glucosaminyl-beta-, EC 2.7.1.130
   ATP + Lipid A disaccharide <-> ADP + Lipid IV(A)  (cytosol)
   Genes: INITIAL

14. sedoheptulose 7-phosphate isomerase, EC 5.3.1.28
   Sedoheptulose7-phosphate <-> D-Glycero-D-manno-heptose7-phosphate  (cytosol)
   Genes: INITIAL

15. D-glycero-D-manno-heptose 7-phosphate kinase, EC 2.7.1.167
   ATP + D-Glycero-D-manno-heptose7-phosphate <-> D-Glycero-D-manno-heptose1-7-bisphosphate + ADP  (cytosol)
   Genes: INITIAL

16. D-glycero-D-manno-heptose 1,7-bisphosphate phosphatase, EC 3.1.3.82
   D-Glycero-D-manno-heptose1-7-bisphosphate + H2O -> D-Glycero-D-manno-heptose1-phosphate + H+ + Phosphate  (cytosol)
   Genes: INITIAL

17. D-glycero-D-manno-hepose 1-phosphate adenyltransferase, EC 2.7.7.70
   D-Glycero-D-manno-heptose1-phosphate + ATP <-> PPi + ADP-D-glycero-D-manno-heptose  (cytosol)
   Genes: INITIAL

18. ADP-D-glycero-D-manno-heptose 6-epimerase, EC 5.1.3.20
   ADP-D-glycero-D-manno-heptose <-> ADP-L-glycero-D-manno-heptose  (cytosol)
   Genes: INITIAL

Subsystem: Lipopolysaccharide biosynthesis